One subsystem of Lactobacillus plantarum WHE 92 (Tjmoutinho/Lactobacillus), a genome-scale metabolic model of Lactiplantibacillus plantarum WHE 92: 18 reactions and 21 genes.
The model file names no subsystems; reactions are grouped by the subsystem or pathway that their identifiers have in BiGG, VMH, KEGG or MetaCyc, so a group may be only a fragment of its pathway.

- Acetyl-CoA + L-Serine → CoA + O-Acetyl-L-serine in the cytosol. acetyl-CoA:L-serine O-acetyltransferase (EC 2.3.1.30), encoded by 1390373_._4_._peg_._2084.
- H2O + 5-Methylthioadenosine ⇌ Adenine + 5-Methylthio-D-ribose in the cytosol. Methylthioadenosine methylthioribohydrolase (EC 3.2.2.16, 3.2.2.9), encoded by 1390373_._4_._peg_._146 and 1390373_._4_._peg_._146.
- H2O + S-Adenosyl-homocysteine ⇌ Adenine + S-Ribosylhomocysteine in the cytosol. S-Adenosyl-L-homocysteine homocysteinylribohydrolase (EC 3.2.2.9), encoded by 1390373_._4_._peg_._146 and 1390373_._4_._peg_._146.
- H2O + L-Cysteine → NH3 + Pyruvate + H+ + H2S in the cytosol. L-Cysteine hydrogen-sulfide-lyase (deaminating; pyruvate-forming) (EC 4.1.99.1, 4.4.1.1, 4.4.1.28), encoded by 1390373_._4_._peg_._2085.
- H2S + O-Succinyl-L-homoserine → Succinate + Homocysteine in the cytosol. O4-succinyl-L-homoserine:hydrogen sulfide S-(3-amino-3-carboxypropyl)transferase (EC 2.5.1.-, 2.5.1.48), encoded by 1390373_._4_._peg_._3442.
- S-Adenosyl-L-methionine + Homocysteine → S-Adenosyl-homocysteine + L-Methionine + H+ in the cytosol. S-Adenosyl-L-methionine:L-homocysteine S-methyltransferase (EC 2.1.1.10), encoded by 1390373_._4_._peg_._2471.
- H2O + S-Adenosyl-homocysteine ⇌ Homocysteine + Adenosine in the cytosol. S-Adenosyl-L-homocysteine hydrolase (EC 3.3.1.1), encoded by 1390373_._4_._peg_._484.
- Homocysteine + 5-Methyltetrahydropteroyltri-L-glutamate ⇌ L-Methionine + Tetrahydropteroyltri-L-glutamate in the cytosol. 5-Methyltetrahydropteroyltri-L-glutamate:L-homocysteine S-methyltransferase (EC 2.1.1.14), encoded by 1390373_._4_._peg_._2224 or 1390373_._4_._peg_._2225 or 1390373_._4_._peg_._389.
- H2O + ATP + L-Methionine → Phosphate + PPi + S-Adenosyl-L-methionine + H+ in the cytosol. ATP:L-methionine S-adenosyltransferase (EC 2.5.1.6), encoded by 1390373_._4_._peg_._2475.
- L-Glutamate + 4-methylthio 2-oxobutyrate ⇌ 2-Oxoglutarate + L-Methionine in the cytosol. 2-keto-4-methylthiobutyrate transamination (EC 2.6.1.5, 2.6.1.57), encoded by 1390373_._4_._peg_._1987.
- Homocysteine + 5-Methyltetrahydrofolate → L-Methionine + Tetrahydrofolate in the cytosol. 5-Methyltetrahydrofolate:L-homocysteine S-methyltransferase (EC 2.1.1.13), no gene assigned.
- H2S + O-Acetyl-L-homoserine → Acetate + Homocysteine in the cytosol. O-acetyl-L-homoserine:hydrogen sulfide S-(3-amino-3-carboxypropyl)transferase (EC 2.5.1.49, 4.2.99.10), encoded by 1390373_._4_._peg_._3442.
- L-Cysteine + O-Acetyl-L-homoserine ⇌ Acetate + H+ + Cystathionine in the cytosol. O-Acetyl-L-homoserine succinate-lyase (adding cysteine) (EC 2.5.1.48), encoded by 1390373_._4_._peg_._3213.
- Acetyl-CoA + L-Homoserine → CoA + O-Acetyl-L-homoserine in the cytosol. Acetyl-CoA:L-homoserine O-acetyltransferase (EC 2.3.1.31), encoded by 1390373_._4_._peg_._1591.
- H2S2O3 + O-Acetyl-L-homoserine + trdrd → Acetate + H+ + Sulfite + Homocysteine + trdox in the cytosol. O-acetyl-L-homoserine acetate-lyase (L-homocysteine forming), encoded by 1390373_._4_._peg_._3442.
- NAD + 3-Mercaptolactate ⇌ NADH + H+ + Mercaptopyruvate in the cytosol. 3-Mercaptolactate:NAD+ oxidoreductase (EC 1.1.1.27), encoded by 1390373_._4_._peg_._1600 or 1390373_._4_._peg_._1601 or 1390373_._4_._peg_._1974 or 1390373_._4_._peg_._3114 or 1390373_._4_._peg_._3115 or 1390373_._4_._peg_._3152 or 1390373_._4_._peg_._3295.
- Succinyl-CoA + L-Homoserine → CoA + O-Succinyl-L-homoserine in the cytosol. Succinyl-CoA:L-homoserine O-succinyltransferase (EC 2.3.1.46), encoded by 1390373_._4_._peg_._3441.
- H2O + O-Succinyl-L-homoserine → NH3 + Succinate + H+ + 2-Oxobutyrate in the cytosol. O-Succinyl-L-homoserine succinate-lyase (deaminating; 2-oxobutanoate-forming) (EC 2.5.1.48, 4.3.1.-), encoded by 1390373_._4_._peg_._3213.

Subsystem: Cysteine and methionine metabolism